One subsystem of SRR9220737.asm1 (Gibbons-Lab/2021_microbiome_course_data), a genome-scale metabolic model of an organism or community that the file does not name: 5 reactions and 4 genes.
The model file names no subsystems; reactions are grouped by the subsystem or pathway that their identifiers have in BiGG, VMH, KEGG or MetaCyc, so a group may be only a fragment of its pathway.

1. 4 amino 5 hydroxymethyl 2 methylpyrimidine synthetase
   5-amino-1-(5-phospho-D-ribosyl)imidazole + 2 H+ -> 4-Amino-5-hydroxymethyl-2-methylpyrimidine + Glycolaldehyde + Phosphate  (cytosol)
   Genes: k141_33_344
   MetaNetX MNXR95632

2. Thiamin phosphatase, EC 3.1.3.2
   H2O + Thiamin monophosphate -> Phosphate + Thiamin  (cytosol)
   MetaNetX MNXR138861

3. Thiamine diphosphokinase, EC 2.7.6.2
   ATP + Thiamin -> AMP + H+ + Thiamine diphosphate  (cytosol)
   Genes: k141_30_71
   MetaNetX MNXR138867

4. Thiaminase, EC 3.5.99.2
   H2O + Thiamin -> 4-Amino-5-hydroxymethyl-2-methylpyrimidine + 4-Methyl-5-(2-hydroxyethyl)-thiazole + H+  (cytosol)
   Genes: k141_25_30
   MetaNetX MNXR138876

5. Thiazole synthesis from xylulose
   L-Cysteine + 1-deoxy-D-xylulose + Oxidized ferredoxin + L-Tyrosine -> 4-Hydroxy-benzyl alcohol + 4-Methyl-5-(2-hydroxyethyl)-thiazole + CO2 + Reduced ferredoxin + H2O + 2 H+ + Ammonium + Pyruvate  (cytosol)
   Genes: k141_22_127
   MetaNetX MNXR104863

Genes: k141_33_344, k141_22_127, k141_30_71, k141_25_30

Subsystem: Thiamine metabolism